One subsystem of B_longum_NCC2705 (cumbof/muODE), a genome-scale metabolic model of an organism or community that the file does not name: 24 reactions and 6 genes.

1. L-serine ammonia-lyase, EC 4.3.1.19
   L-Serine => Pyruvate + NH3  (cytosol)
   Genes: NC_004307_2_1405

2. pyruvate:pyruvate acetaldehydetransferase (decarboxylating), EC 2.2.1.6
   2 Pyruvate + H+ => CO2 + ALCTT  (cytosol)
   Genes: NC_004307_2_1018

3. 2-Acetolactate pyruvate-lyase (carboxylating), EC 2.2.1.6
   ALCTT + TPP <=> Pyruvate + 2-Hydroxyethyl-ThPP  (cytosol)
   Genes: NC_004307_2_1018

4. pyruvate:thiamin diphosphate acetaldehydetransferase (decarboxylating), EC 2.2.1.6
   Pyruvate + H+ + TPP => CO2 + 2-Hydroxyethyl-ThPP  (cytosol)
   Genes: NC_004307_2_1018

5. (S)-2-Aceto-2-hydroxybutanoate pyruvate-lyase (carboxylating), EC 2.2.1.6
   2-Hydroxyethyl-ThPP + 2-Oxobutyrate <=> TPP + 2-Aceto-2-hydroxybutanoate  (cytosol)
   Genes: NC_004307_2_1018

6. (S)-2-Acetolactate pyruvate-lyase (carboxylating), EC 2.2.1.6
   TPP + (2S)-2-hydroxy-2-methyl-3-oxobutanoate <=> Pyruvate + 2-Hydroxyethyl-ThPP  (cytosol)
   Genes: NC_004307_2_1018

7. pyruvate:2-oxobutanoate acetaldehydetransferase (decarboxylating), EC 2.2.1.6
   Pyruvate + H+ + 2-Oxobutyrate => CO2 + 2-Aceto-2-hydroxybutanoate  (cytosol)
   Genes: NC_004307_2_1018

8. (S)-2-Aceto-2-hydroxybutanoate:NADP+ oxidoreductase (isomerizing), EC 1.1.1.86
   2-Aceto-2-hydroxybutanoate <=> (R)-3-Hydroxy-3-methyl-2-oxopentanoate  (cytosol)
   Genes: NC_004307_2_1251 or NC_004307_2_1252

9. (R)-2,3-Dihydroxy-3-methylpentanoate:NADP+ oxidoreductase (isomerizing), EC 1.1.1.86
   NADP + 2,3-Dihydroxy-3-methylvalerate <=> H+ + NADPH + (R)-3-Hydroxy-3-methyl-2-oxopentanoate  (cytosol)
   Genes: NC_004307_2_1251 or NC_004307_2_1252

10. ketol-acid reductoisomerase (2-Acetolactate), EC 1.1.1.86
   H+ + NADPH + 2-Aceto-2-hydroxybutanoate <=> NADP + 2,3-Dihydroxy-3-methylvalerate  (cytosol)
   Genes: NC_004307_2_1251 or NC_004307_2_1252

11. (R)-2,3-Dihydroxy-3-methylpentanoate hydro-lyase, EC 4.2.1.9
   2,3-Dihydroxy-3-methylvalerate => H2O + 3MOP  (cytosol)
   Genes: NC_004307_2_1805

12. L-Isoleucine:2-oxoglutarate aminotransferase, EC 2.6.1.42
   2-Oxoglutarate + L-Isoleucine <=> L-Glutamate + 3MOP  (cytosol)
   Genes: NC_004307_2_539

13. L-Leucine:2-oxoglutarate aminotransferase, EC 2.6.1.42
   2-Oxoglutarate + L-Leucine <=> L-Glutamate + 4MOP  (cytosol)
   Genes: NC_004307_2_539

14. L-Valine:2-oxoglutarate aminotransferase, EC 2.6.1.42
   2-Oxoglutarate + L-Valine <=> L-Glutamate + 3-Methyl-2-oxobutanoate  (cytosol)
   Genes: NC_004307_2_539

15. dihydroxy-acid dehydratase (2,3-dihydroxy-3-methylpentanoate), EC 4.2.1.9
   2,3-Dihydroxy-3-methylvalerate => H2O + (R)-2-Oxo-3-methylpentanoate  (cytosol)
   Genes: NC_004307_2_1805

16. pyruvate:pyruvate acetaldehydetransferase (decarboxylating), EC 2.2.1.6
   2 Pyruvate + H+ => CO2 + (2S)-2-hydroxy-2-methyl-3-oxobutanoate  (cytosol)
   Genes: NC_004307_2_1018

17. (R)-2,3-Dihydroxy-3-methylbutanoate:NADP+ oxidoreductase (isomerizing), EC 1.1.1.86
   NADP + (2R)-2,3-dihydroxy-3-methylbutanoate <=> H+ + NADPH + (2S)-2-hydroxy-2-methyl-3-oxobutanoate  (cytosol)
   Genes: NC_004307_2_1251 or NC_004307_2_1252

18. (S)-2-Acetolactate methylmutase, EC 1.1.1.86
   (2S)-2-hydroxy-2-methyl-3-oxobutanoate <=> 2-Oxo-3-hydroxyisovalerate  (cytosol)
   Genes: NC_004307_2_1251 or NC_004307_2_1252

19. (R)-2,3-Dihydroxy-3-methylbutanoate:NADP+ oxidoreductase (isomerizing), EC 1.1.1.86
   NADP + 2,3-Dihydroxy-isovalerate <=> H+ + NADPH + 2-Oxo-3-hydroxyisovalerate  (cytosol)
   Genes: NC_004307_2_1251 or NC_004307_2_1252

20. 2,3-Dihydroxy-3-methylbutanoate:NADP+ oxidoreductase (isomerizing), EC 1.1.1.86
   ALCTT + H+ + NADPH => NADP + 2,3-Dihydroxy-isovalerate  (cytosol)
   Genes: NC_004307_2_1251 or NC_004307_2_1252

21. 2,3-Dihydroxy-3-methylbutanoate hydro-lyase, EC 4.2.1.9
   2,3-Dihydroxy-isovalerate => H2O + 3-Methyl-2-oxobutanoate  (cytosol)
   Genes: NC_004307_2_1805

22. L-threonine ammonia-lyase (2-oxobutanoate-forming), EC 4.3.1.19
   L-Threonine => NH3 + 2-Oxobutyrate  (cytosol)
   Genes: NC_004307_2_1405

23. (R)-2,3-Dihydroxy-3-methylbutanoate hydro-lyase, EC 4.2.1.9
   (2R)-2,3-dihydroxy-3-methylbutanoate => H2O + 3-Methyl-2-oxobutanoate  (cytosol)
   Genes: NC_004307_2_1805

24. 2-iminopropanoate deaminase, EC 3.5.99.10
   H2O + 2-iminiopropanoate => Pyruvate + NH3  (cytosol)

Genes: NC_004307_2_1018, NC_004307_2_1405, NC_004307_2_539, NC_004307_2_1805, NC_004307_2_1251, NC_004307_2_1252

Subsystem: L-isoleucine biosynthesis I (from threonine)